A KEGG organism pathway
Organism: Methanosarcina sp. WWM596 (Prokaryotes > Archaea > Methanobacteriota > Methanosarcina)
Projected from a reference pathway through KEGG orthologs, so not all of it need apply to this organism.

Reaction sequence 1:
1) L-Glutamate => L-Glutamyl 5-phosphate. ATP + L-Glutamate <=> ADP + L-Glutamyl 5-phosphate (R00239, EC 2.7.2.11). Catalysed by glutamate 5-kinase: MSWHS_0578.
2) L-Glutamyl 5-phosphate => L-Glutamate 5-semialdehyde. L-Glutamate 5-semialdehyde + Orthophosphate + NADP+ <=> L-Glutamyl 5-phosphate + NADPH + H+ (R03313, EC 1.2.1.41). Catalysed by glutamate-5-semialdehyde dehydrogenase: MSWHS_0577.
3) L-Glutamate 5-semialdehyde <=> (S)-1-Pyrroline-5-carboxylate. L-Glutamate 5-semialdehyde <=> (S)-1-Pyrroline-5-carboxylate + H2O (R03314). Non-enzymatic.
4) (S)-1-Pyrroline-5-carboxylate <=> L-Proline. L-Proline + NADP+ <=> (S)-1-Pyrroline-5-carboxylate + NADPH + H+ (R01251, EC 1.5.1.2). Catalysed by pyrroline-5-carboxylate reductase: MSWHS_0579.

Reaction sequence 2 (genes listed for only part of it):
1) L-Arginine => Agmatine. L-Arginine <=> Agmatine + CO2 (R00566, EC 4.1.1.19). Catalysed by arginine decarboxylase: MSWHS_1904, MSWHS_2750.
2) Agmatine => Putrescine. Agmatine + H2O <=> Putrescine + Urea (R01157, EC 3.5.3.11). Catalysed by agmatinase: MSWHS_0414.
3) New starting compound: S-Adenosyl-L-methionine => S-Adenosylmethioninamine. Reaction R00178. No gene is listed for this step.
4) S-Adenosylmethioninamine + Putrescine => Spermidine. Reaction R01920. No gene is listed for this step.

Further reactions:
* (S)-1-Pyrroline-5-carboxylate <=> L-Proline. L-Proline + NAD+ <=> (S)-1-Pyrroline-5-carboxylate + NADH + H+ (R01248, EC 1.5.1.2). Catalysed by pyrroline-5-carboxylate reductase: MSWHS_0579.
* L-Ornithine => Putrescine. L-Ornithine <=> Putrescine + CO2 (R00670, EC 4.1.1.17). Catalysed by ornithine decarboxylase: MSWHS_1400.
* Creatinine => N-Methylhydantoin. Creatinine + H2O <=> N-Methylhydantoin + Ammonia (R02922, EC 3.5.4.21). Catalysed by cytosine/creatinine deaminase: MSWHS_1132.
* L-1-Pyrroline-3-hydroxy-5-carboxylate => Hydroxyproline. Hydroxyproline + NAD+ <=> L-1-Pyrroline-3-hydroxy-5-carboxylate + NADH + H+ (R03291, EC 1.5.1.2). Catalysed by pyrroline-5-carboxylate reductase: MSWHS_0579.
* L-1-Pyrroline-3-hydroxy-5-carboxylate => Hydroxyproline. Hydroxyproline + NADP+ <=> L-1-Pyrroline-3-hydroxy-5-carboxylate + NADPH + H+ (R03293, EC 1.5.1.2). Catalysed by pyrroline-5-carboxylate reductase: MSWHS_0579.
* L-erythro-4-Hydroxyglutamate => (4R)-4-Hydroxy-2-oxoglutarate. L-erythro-4-Hydroxyglutamate + 2-Oxoglutarate <=> (4R)-4-Hydroxy-2-oxoglutarate + L-Glutamate (R05052, EC 2.6.1.1). Catalysed by aspartate aminotransferase: MSWHS_1254, MSWHS_2938.

This pathway is Arginine and proline metabolism - Methanosarcina sp. WWM596.
KEGG pathway meq00330
Class: Metabolism > Amino acid metabolism

Modules complete in this genome:
* Proline biosynthesis, glutamate => proline (M00015)
